Pathway: Monobactam biosynthesis - Acinetobacter sp. AS23
KEGG pathway aasz00261
Organism: Acinetobacter sp. AS23 (Prokaryotes > Bacteria > other Gammaproteobacteria > Acinetobacter)
The steps and any description are KEGG's general ones. This genome's genes are matched to them by orthology.
Only part of this genome's gene assignments is listed here.
Class: Metabolism > Biosynthesis of other secondary metabolites

Reactions
Sulfate => Adenylyl sulfate. ATP + Sulfate <=> Diphosphate + Adenylyl sulfate (R00529, EC 2.7.7.4). Catalysed by sulfate adenylyltransferase subunit 2: cysD (K6I41_14105).
(2S,4S)-4-Hydroxy-2,3,4,5-tetrahydrodipicolinate => 2,3,4,5-Tetrahydrodipicolinate. 2,3,4,5-Tetrahydrodipicolinate + NAD+ + H2O <=> (2S,4S)-4-Hydroxy-2,3,4,5-tetrahydrodipicolinate + NADH + H+ (R04198, EC 1.17.1.8). Catalysed by 4-hydroxy-tetrahydrodipicolinate reductase: dapB (K6I41_00185).
(2S,4S)-4-Hydroxy-2,3,4,5-tetrahydrodipicolinate => 2,3,4,5-Tetrahydrodipicolinate. 2,3,4,5-Tetrahydrodipicolinate + NADP+ + H2O <=> (2S,4S)-4-Hydroxy-2,3,4,5-tetrahydrodipicolinate + NADPH + H+ (R04199, EC 1.17.1.8). Catalysed by 4-hydroxy-tetrahydrodipicolinate reductase: dapB.

Other genes on the map
asd (K6I41_16810): aspartate-semialdehyde dehydrogenase [K00133; EC 1.2.1.11]
